One subsystem of AGORA2 Escherichia coli 97 0264, a genome-scale metabolic model of Escherichia coli 97 0264, version 2.01: 21 reactions and 18 genes.

- Acetyl-CoA + Butanoyl-CoA ⇌ 3-Oxohexanoyl-CoA + Coenzyme A in the cytosol. acetyl-CoA C-acyltransferase (butanoyl-CoA) (r) (EC 2.3.1.16), encoded by (EC970264_RS01770 or EC970264_RS14735) or (EC970264_RS14735 or EC970264_RS20645 or WP_000656029.1 or EC970264_RS01770).
- Acetyl-CoA + Hexanoyl-CoA (n-C6:0CoA) ⇌ 3-Oxooctanoyl-CoA + Coenzyme A in the cytosol. acetyl-CoA C-acyltransferase (hexanoyl-CoA) (r) (EC 2.3.1.16), encoded by EC970264_RS14735 or EC970264_RS01770.
- Acetyl-CoA + Octanoyl-CoA (n-C8:0CoA) ⇌ 3-Oxodecanoyl-CoA + Coenzyme A in the cytosol. acetyl-CoA C-acyltransferase (octanoyl-CoA) (r) (EC 2.3.1.16), encoded by EC970264_RS01770 or EC970264_RS14735.
- Acetyl-CoA + Decanoyl-CoA (n-C10:0CoA) ⇌ 3-Oxododecanoyl-CoA + Coenzyme A in the cytosol. acetyl-CoA C-acyltransferase (decanoyl-CoA) (r) (EC 2.3.1.16), encoded by EC970264_RS14735 or EC970264_RS01770.
- Acetyl-CoA + Dodecanoyl-CoA (n-C12:0CoA) ⇌ 3-Oxotetradecanoyl-CoA + Coenzyme A in the cytosol. acetyl-CoA C-acyltransferase (dodecanoyl-CoA) (r) (EC 2.3.1.16), encoded by EC970264_RS01770 or EC970264_RS14735.
- Acetyl-CoA + Tetradecanoyl-CoA (n-C14:0CoA) ⇌ 3-oxopalmitoyl-CoA(4-) + Coenzyme A in the cytosol. acetyl-CoA C-acyltransferase (tetradecanoyl-CoA) (r) (EC 2.3.1.16), encoded by EC970264_RS14735 or EC970264_RS01770.
- Water + O-Acylcarnitine ⇌ R total + L-Carnitine + proton in the cytosol. O-Acylcarnitine acylhydrolase, encoded by WP_000815435.1 or EC970264_RS10185.
- L-Carnitine + crotonobetainyl-CoA ⇌ L-Carnitinyl-CoA + crotonobetaine in the cytosol. crotonobetainyl-CoA: carnitine CoA transferase (EC 2.8.3.21), encoded by EC970264_RS24055.
- gamma-butyrobetainyl-CoA + Nicotinamide adenine dinucleotide ⇌ crotonobetainyl-CoA + proton + Nicotinamide adenine dinucleotide - reduced in the cytosol. Butyrobetainyl-CoA conversion to crotonobetainyl-CoA, no gene assigned.
- cis,cis-11,14-eicosadienoyl-CoA + Water → Coenzyme A + Cis,Cis-11,14-Eicosadienoic Acid + proton in the cytosol. Acylcoa Hydrolase, Cis, Cis-11, 14-Eicosadienoyl Coenzyme A, encoded by EC970264_RS22925 or EC970264_RS02680.
- (13Z,16Z)-Docosadi-13,16-enoyl-CoA + Water ⇌ Coenzyme A + 13,16-Docosadienoic acid + 2 proton in the cytosol. (13Z,16Z)-Docosadi-13,16-enoyl-CoA hydrolase, encoded by EC970264_RS02680 or EC970264_RS22925.
- Water + Octanoyl-ACP (n-C8:0ACP) → acyl carrier protein + proton + octanoate (n-C8:0) in the cytosol. fatty-acyl-ACP hydrolase (EC 3.1.2.21), encoded by EC970264_RS22925 or EC970264_RS02680.
- acyl carrier protein + Acetyl-CoA ⇌ Acetyl-ACP + Coenzyme A in the cytosol. Acetyl Coenzyme A Acp Transacylase (EC 2.3.1.38), encoded by EC970264_RS08265 and EC970264_RS08245.
- Decanoyl-ACP (n-C10:0ACP) + Water ⇌ acyl carrier protein + caprate + proton in the cytosol. fatty-acyl-ACP hydrolase, encoded by EC970264_RS02680 or EC970264_RS22925.
- acyl carrier protein + Malonyl-CoA ⇌ Coenzyme A + Malonyl-[acyl-carrier protein] in the cytosol. Malonyl Coenzyme A-Acp Transacylase (EC 2.3.1.85), encoded by EC970264_RS08260.
- (S)-3-Hydroxyacyl-CoA + Nicotinamide adenine dinucleotide ⇌ 3-Oxoacyl-CoA + proton + Nicotinamide adenine dinucleotide - reduced in the cytosol. (3S)-3-Hydroxyacyl-CoA:NAD+ oxidoreductase, encoded by EC970264_RS01775 or EC970264_RS14730.
- clupanodonyl CoA + Water → clupanodonic acid + Coenzyme A + proton in the cytosol. Palmitoyl Coenzyme A Hydrolase (EC 3.1.2.2), encoded by EC970264_RS22925 or EC970264_RS02680.
- 11Z,14Z,17Z-Eicosatrienoyl Coenzyme A + Water → 11,14,17-Eicosatrienoic acid + Coenzyme A + proton in the cytosol. Palmitoyl Coenzyme A Hydrolase (EC 3.1.2.2), encoded by EC970264_RS22925 or EC970264_RS02680.
- adrenyl coenzyme A + Water → adrenic acid + Coenzyme A + proton in the cytosol. Palmitoyl Coenzyme A Hydrolase (EC 3.1.2.2), encoded by EC970264_RS22925 or EC970264_RS02680.
- O2 + Palmitoyl-CoA (n-C16:0CoA) + All-trans-Retinol → Retinyl Palmitate + Coenzyme A + Water in the cytosol. Palmitoyl-CoA:retinol O-acyltransferase, encoded by WP_000086716.1 or EC970264_RS01995.
- Water + leukotriene C4(2-) ⇌ L-glutamate + Leukotriene D4 in the cytosol. (5-Glutamyl)-Peptide:Amino-Acid 5-Glutamyltransferase Arachidonic Acid Metabolism (EC 3.4.19.14), encoded by WP_000513775.1 or WP_000568440.1.

Genes: EC970264_RS01770, EC970264_RS14735, EC970264_RS20645, WP_000656029.1, WP_000815435.1, EC970264_RS10185, EC970264_RS08265, EC970264_RS08245, EC970264_RS22925, EC970264_RS02680, EC970264_RS24055, EC970264_RS01775, EC970264_RS14730, EC970264_RS08260, WP_000086716.1, EC970264_RS01995, WP_000513775.1, WP_000568440.1

Subsystem: Fatty acid oxidation